Eicosanoid metabolism in Homo sapiens
Subsystem of ecModel_batch (SysBioChalmers/EnzymeConstrained_humanModels), a genome-scale metabolic model of Homo sapiens. It holds 80 reactions and 13 genes.

reaction | equation | compartment | EC | gene rule | PMID
Leukotriene-B4 20-Monooxygenase | 10,11-dihydro-12-epi-LTB4 + H+ + NADPH + O2 -> 20-OH-10,11-dihydro-LTB4 + H2O + NADP+ | cytosol | 1.14.13.30 | - | -
HMR_8552 | H2O + LTD4 -> glycine + leukotriene E4 | cytosol | - | - | -
(reversible) | glycine + leukotriene E4 -> H2O + LTD4 | cytosol | - | - | -
Formation of Thromboxane B2 | H2O + thromboxane A2 -> Thromboxane B2 | cytosol | - | - | -
NAD Dependent 11-Hydroxythromboxane B2 Dehydrogenase | NAD+ + Thromboxane B2 -> 11-dehydro-thromboxane B2 + H+ + NADH | cytosol | - | - | -
Formation of Thromboxane B2 (reversible) | Thromboxane B2 -> H2O + thromboxane A2 | cytosol | - | - | -
(arm) | (13E)-11alpha-hydroxy-9,15-dioxoprost-13-enoate + H+ + NADPH -> pmet_HMR_8546 | cytosol | - | DHRS4 or CBR1 or CBR3 | -
(No1) | 1.5518e-06 prot_Q9BTZ2 [extracellular] + pmet_HMR_8546 [cytosol] -> NADP+ [cytosol] + prostaglandin E1 [cytosol] | several | - | DHRS4 | -
(reversible) (arm) | NADP+ + prostaglandin E1 -> pmet_HMR_8546_REV | cytosol | - | DHRS4 or CBR1 or CBR3 | -
(reversible) (No1) | 1.1431e-06 prot_Q9BTZ2 [extracellular] + pmet_HMR_8546_REV [cytosol] -> (13E)-11alpha-hydroxy-9,15-dioxoprost-13-enoate [cytosol] + H+ [cytosol] + NADPH [cytosol] | several | - | DHRS4 | -
(reversible) (No2) | 1.1431e-06 prot_P16152 [extracellular] + pmet_HMR_8546_REV [cytosol] -> (13E)-11alpha-hydroxy-9,15-dioxoprost-13-enoate [cytosol] + H+ [cytosol] + NADPH [cytosol] | several | - | CBR1 | -
(reversible) (No3) | 1.1431e-06 prot_O75828 [extracellular] + pmet_HMR_8546_REV [cytosol] -> (13E)-11alpha-hydroxy-9,15-dioxoprost-13-enoate [cytosol] + H+ [cytosol] + NADPH [cytosol] | several | - | CBR3 | -
(No2) | 1.5518e-06 prot_P16152 [extracellular] + pmet_HMR_8546 [cytosol] -> NADP+ [cytosol] + prostaglandin E1 [cytosol] | several | - | CBR1 | -
(No3) | 1.5518e-06 prot_O75828 [extracellular] + pmet_HMR_8546 [cytosol] -> NADP+ [cytosol] + prostaglandin E1 [cytosol] | several | - | CBR3 | -
(arm) | H2O + leukotriene C4 -> pmet_HMR_8548 | endoplasmic reticulum | - | GGT1 or GGT7 | -
(No1) | 2.4155e-07 prot_P19440 [extracellular] + pmet_HMR_8548 [endoplasmic reticulum] -> glutamate [endoplasmic reticulum] + LTD4 [endoplasmic reticulum] | several | - | GGT1 | -
(reversible) (arm) | glutamate + LTD4 -> pmet_HMR_8548_REV | endoplasmic reticulum | - | GGT1 or GGT7 | -
(reversible) (No1) | 2.4155e-07 prot_P19440 [extracellular] + pmet_HMR_8548_REV [endoplasmic reticulum] -> H2O [endoplasmic reticulum] + leukotriene C4 [endoplasmic reticulum] | several | - | GGT1 | -
(reversible) (No2) | 2.4155e-07 prot_Q9UJ14 [extracellular] + pmet_HMR_8548_REV [endoplasmic reticulum] -> H2O [endoplasmic reticulum] + leukotriene C4 [endoplasmic reticulum] | several | - | GGT7 | -
(No2) | 2.4155e-07 prot_Q9UJ14 [extracellular] + pmet_HMR_8548 [endoplasmic reticulum] -> glutamate [endoplasmic reticulum] + LTD4 [endoplasmic reticulum] | several | - | GGT7 | -
(No1) | prostaglandin D2 [endoplasmic reticulum] + 0.00010522 prot_P41222 [extracellular] -> prostaglandin H2 [endoplasmic reticulum] | several | - | PTGDS | -
(reversible) (No1) | prostaglandin H2 [endoplasmic reticulum] + 0.00010522 prot_P41222 [extracellular] -> prostaglandin D2 [endoplasmic reticulum] | several | - | PTGDS | -
(reversible) (arm) | prostaglandin H2 -> pmet_HMR_8560_REV | endoplasmic reticulum | - | PTGES3 or PTGES2 or PTGES | -
(reversible) (No1) | 5.5556e-06 prot_Q15185 [extracellular] + pmet_HMR_8560_REV [endoplasmic reticulum] -> prostaglandin E2 [endoplasmic reticulum] | several | - | PTGES3 | -
(arm) | prostaglandin E2 -> pmet_HMR_8560 | endoplasmic reticulum | - | PTGES3 or PTGES2 or PTGES | -
(No1) | 3.7037e-06 prot_Q15185 [extracellular] + pmet_HMR_8560 [endoplasmic reticulum] -> prostaglandin H2 [endoplasmic reticulum] | several | - | PTGES3 | -
(No2) | 3.7037e-06 prot_Q9H7Z7 [extracellular] + pmet_HMR_8560 [endoplasmic reticulum] -> prostaglandin H2 [endoplasmic reticulum] | several | - | PTGES2 | -
(No3) | 3.7037e-06 prot_O14684 [extracellular] + pmet_HMR_8560 [endoplasmic reticulum] -> prostaglandin H2 [endoplasmic reticulum] | several | - | PTGES | -
(reversible) (No2) | 5.5556e-06 prot_Q9H7Z7 [extracellular] + pmet_HMR_8560_REV [endoplasmic reticulum] -> prostaglandin E2 [endoplasmic reticulum] | several | - | PTGES2 | -
(reversible) (No3) | 5.5556e-06 prot_O14684 [extracellular] + pmet_HMR_8560_REV [endoplasmic reticulum] -> prostaglandin E2 [endoplasmic reticulum] | several | - | PTGES | -
Long-Chain-Fatty-Acid- Coenzyme A Ligase (arm) | 6,7-dihydro-5-oxo-12-epi-LTB4 + ATP + CoA -> pmet_RE3335M | mitochondria | - | ACSL4 or ACSL3 or ACSL1 | -
Long-Chain-Fatty-Acid- Coenzyme A Ligase (No1) | 0.0095785 prot_O60488 [extracellular] + pmet_RE3335M [mitochondria] -> 5-oxo-12(R)-hydroxy-eicosa-(8E,10E,14Z)-trienoyl-CoA [mitochondria] + AMP [mitochondria] + PPi [mitochondria] | several | - | ACSL4 | -
Long-Chain-Fatty-Acid- Coenzyme A Ligase (reversible) (arm) | 5-oxo-12(R)-hydroxy-eicosa-(8E,10E,14Z)-trienoyl-CoA + AMP + PPi -> pmet_RE3335M_REV | mitochondria | - | ACSL4 or ACSL3 or ACSL1 | -
Long-Chain-Fatty-Acid- Coenzyme A Ligase (reversible) (No1) | 0.00023148 prot_O60488 [extracellular] + pmet_RE3335M_REV [mitochondria] -> 6,7-dihydro-5-oxo-12-epi-LTB4 [mitochondria] + ATP [mitochondria] + CoA [mitochondria] | several | - | ACSL4 | -
Long-Chain-Fatty-Acid- Coenzyme A Ligase (reversible) (No2) | 0.00023148 prot_O95573 [extracellular] + pmet_RE3335M_REV [mitochondria] -> 6,7-dihydro-5-oxo-12-epi-LTB4 [mitochondria] + ATP [mitochondria] + CoA [mitochondria] | several | - | ACSL3 | -
Long-Chain-Fatty-Acid- Coenzyme A Ligase (reversible) (No3) | 0.00023148 prot_P33121 [extracellular] + pmet_RE3335M_REV [mitochondria] -> 6,7-dihydro-5-oxo-12-epi-LTB4 [mitochondria] + ATP [mitochondria] + CoA [mitochondria] | several | - | ACSL1 | -
Long-Chain-Fatty-Acid- Coenzyme A Ligase (No2) | 0.0095785 prot_O95573 [extracellular] + pmet_RE3335M [mitochondria] -> 5-oxo-12(R)-hydroxy-eicosa-(8E,10E,14Z)-trienoyl-CoA [mitochondria] + AMP [mitochondria] + PPi [mitochondria] | several | - | ACSL3 | -
Long-Chain-Fatty-Acid- Coenzyme A Ligase (No3) | 0.0095785 prot_P33121 [extracellular] + pmet_RE3335M [mitochondria] -> 5-oxo-12(R)-hydroxy-eicosa-(8E,10E,14Z)-trienoyl-CoA [mitochondria] + AMP [mitochondria] + PPi [mitochondria] | several | - | ACSL1 | -
Long-Chain-Fatty-Acid- Coenzyme A Ligase (arm) | 6,7-dihydro-5-oxo-12-epi-LTB4 + ATP + CoA -> pmet_RE3335R | endoplasmic reticulum | - | ACSL4 or ACSL3 or ACSL1 | -
Long-Chain-Fatty-Acid- Coenzyme A Ligase (No1) | 0.0095785 prot_O60488 [extracellular] + pmet_RE3335R [endoplasmic reticulum] -> 5-oxo-12(R)-hydroxy-eicosa-(8E,10E,14Z)-trienoyl-CoA [endoplasmic reticulum] + AMP [endoplasmic reticulum] + PPi [endoplasmic reticulum] | several | - | ACSL4 | -
Long-Chain-Fatty-Acid- Coenzyme A Ligase (reversible) (arm) | 5-oxo-12(R)-hydroxy-eicosa-(8E,10E,14Z)-trienoyl-CoA + AMP + PPi -> pmet_RE3335R_REV | endoplasmic reticulum | - | ACSL4 or ACSL3 or ACSL1 | -
Long-Chain-Fatty-Acid- Coenzyme A Ligase (reversible) (No1) | 0.00023148 prot_O60488 [extracellular] + pmet_RE3335R_REV [endoplasmic reticulum] -> 6,7-dihydro-5-oxo-12-epi-LTB4 [endoplasmic reticulum] + ATP [endoplasmic reticulum] + CoA [endoplasmic reticulum] | several | - | ACSL4 | -
Long-Chain-Fatty-Acid- Coenzyme A Ligase (reversible) (No2) | 0.00023148 prot_O95573 [extracellular] + pmet_RE3335R_REV [endoplasmic reticulum] -> 6,7-dihydro-5-oxo-12-epi-LTB4 [endoplasmic reticulum] + ATP [endoplasmic reticulum] + CoA [endoplasmic reticulum] | several | - | ACSL3 | -
Long-Chain-Fatty-Acid- Coenzyme A Ligase (reversible) (No3) | 0.00023148 prot_P33121 [extracellular] + pmet_RE3335R_REV [endoplasmic reticulum] -> 6,7-dihydro-5-oxo-12-epi-LTB4 [endoplasmic reticulum] + ATP [endoplasmic reticulum] + CoA [endoplasmic reticulum] | several | - | ACSL1 | -
Long-Chain-Fatty-Acid- Coenzyme A Ligase (No2) | 0.0095785 prot_O95573 [extracellular] + pmet_RE3335R [endoplasmic reticulum] -> 5-oxo-12(R)-hydroxy-eicosa-(8E,10E,14Z)-trienoyl-CoA [endoplasmic reticulum] + AMP [endoplasmic reticulum] + PPi [endoplasmic reticulum] | several | - | ACSL3 | -
Long-Chain-Fatty-Acid- Coenzyme A Ligase (No3) | 0.0095785 prot_P33121 [extracellular] + pmet_RE3335R [endoplasmic reticulum] -> 5-oxo-12(R)-hydroxy-eicosa-(8E,10E,14Z)-trienoyl-CoA [endoplasmic reticulum] + AMP [endoplasmic reticulum] + PPi [endoplasmic reticulum] | several | - | ACSL1 | -
Long-Chain-Fatty-Acid- Coenzyme A Ligase (arm) | 6,7-dihydro-5-oxo-12-epi-LTB4 + ATP + CoA -> pmet_RE3335X | peroxisome | - | ACSL4 or ACSL3 or ACSL1 | -
Long-Chain-Fatty-Acid- Coenzyme A Ligase (No1) | 0.0095785 prot_O60488 [extracellular] + pmet_RE3335X [peroxisome] -> 5-oxo-12(R)-hydroxy-eicosa-(8E,10E,14Z)-trienoyl-CoA [peroxisome] + AMP [peroxisome] + PPi [peroxisome] | several | - | ACSL4 | -
Long-Chain-Fatty-Acid- Coenzyme A Ligase (reversible) (arm) | 5-oxo-12(R)-hydroxy-eicosa-(8E,10E,14Z)-trienoyl-CoA + AMP + PPi -> pmet_RE3335X_REV | peroxisome | - | ACSL4 or ACSL3 or ACSL1 | -
Long-Chain-Fatty-Acid- Coenzyme A Ligase (reversible) (No1) | 0.00023148 prot_O60488 [extracellular] + pmet_RE3335X_REV [peroxisome] -> 6,7-dihydro-5-oxo-12-epi-LTB4 [peroxisome] + ATP [peroxisome] + CoA [peroxisome] | several | - | ACSL4 | -
Long-Chain-Fatty-Acid- Coenzyme A Ligase (reversible) (No2) | 0.00023148 prot_O95573 [extracellular] + pmet_RE3335X_REV [peroxisome] -> 6,7-dihydro-5-oxo-12-epi-LTB4 [peroxisome] + ATP [peroxisome] + CoA [peroxisome] | several | - | ACSL3 | -
Long-Chain-Fatty-Acid- Coenzyme A Ligase (reversible) (No3) | 0.00023148 prot_P33121 [extracellular] + pmet_RE3335X_REV [peroxisome] -> 6,7-dihydro-5-oxo-12-epi-LTB4 [peroxisome] + ATP [peroxisome] + CoA [peroxisome] | several | - | ACSL1 | -
Long-Chain-Fatty-Acid- Coenzyme A Ligase (No2) | 0.0095785 prot_O95573 [extracellular] + pmet_RE3335X [peroxisome] -> 5-oxo-12(R)-hydroxy-eicosa-(8E,10E,14Z)-trienoyl-CoA [peroxisome] + AMP [peroxisome] + PPi [peroxisome] | several | - | ACSL3 | -
Long-Chain-Fatty-Acid- Coenzyme A Ligase (No3) | 0.0095785 prot_P33121 [extracellular] + pmet_RE3335X [peroxisome] -> 5-oxo-12(R)-hydroxy-eicosa-(8E,10E,14Z)-trienoyl-CoA [peroxisome] + AMP [peroxisome] + PPi [peroxisome] | several | - | ACSL1 | -
Long-Chain-Fatty-Acid- Coenzyme A Ligase (arm) | 10,11-dihydro-12-epi-LTB4 + ATP + CoA -> pmet_RE3446M | mitochondria | - | ACSL4 or ACSL3 or ACSL1 | -
Long-Chain-Fatty-Acid- Coenzyme A Ligase (No1) | 0.0095785 prot_O60488 [extracellular] + pmet_RE3446M [mitochondria] -> 10,11-dihydro-LTB4-CoA [mitochondria] + AMP [mitochondria] + PPi [mitochondria] | several | - | ACSL4 | -
Long-Chain-Fatty-Acid- Coenzyme A Ligase (reversible) (arm) | 10,11-dihydro-LTB4-CoA + AMP + PPi -> pmet_RE3446M_REV | mitochondria | - | ACSL4 or ACSL3 or ACSL1 | -
Long-Chain-Fatty-Acid- Coenzyme A Ligase (reversible) (No1) | 0.00023148 prot_O60488 [extracellular] + pmet_RE3446M_REV [mitochondria] -> 10,11-dihydro-12-epi-LTB4 [mitochondria] + ATP [mitochondria] + CoA [mitochondria] | several | - | ACSL4 | -
Long-Chain-Fatty-Acid- Coenzyme A Ligase (reversible) (No2) | 0.00023148 prot_O95573 [extracellular] + pmet_RE3446M_REV [mitochondria] -> 10,11-dihydro-12-epi-LTB4 [mitochondria] + ATP [mitochondria] + CoA [mitochondria] | several | - | ACSL3 | -
Long-Chain-Fatty-Acid- Coenzyme A Ligase (reversible) (No3) | 0.00023148 prot_P33121 [extracellular] + pmet_RE3446M_REV [mitochondria] -> 10,11-dihydro-12-epi-LTB4 [mitochondria] + ATP [mitochondria] + CoA [mitochondria] | several | - | ACSL1 | -
Long-Chain-Fatty-Acid- Coenzyme A Ligase (No2) | 0.0095785 prot_O95573 [extracellular] + pmet_RE3446M [mitochondria] -> 10,11-dihydro-LTB4-CoA [mitochondria] + AMP [mitochondria] + PPi [mitochondria] | several | - | ACSL3 | -
Long-Chain-Fatty-Acid- Coenzyme A Ligase (No3) | 0.0095785 prot_P33121 [extracellular] + pmet_RE3446M [mitochondria] -> 10,11-dihydro-LTB4-CoA [mitochondria] + AMP [mitochondria] + PPi [mitochondria] | several | - | ACSL1 | -
Long-Chain-Fatty-Acid- Coenzyme A Ligase (arm) | ATP + CoA + 10,11-dihydro-12-epi-LTB4 -> pmet_RE3446R | endoplasmic reticulum | - | ACSL4 or ACSL3 or ACSL1 | -
Long-Chain-Fatty-Acid- Coenzyme A Ligase (No1) | 0.0095785 prot_O60488 [extracellular] + pmet_RE3446R [endoplasmic reticulum] -> 10,11-dihydro-LTB4-CoA [endoplasmic reticulum] + AMP [endoplasmic reticulum] + PPi [endoplasmic reticulum] | several | - | ACSL4 | -
Long-Chain-Fatty-Acid- Coenzyme A Ligase (reversible) (arm) | 10,11-dihydro-LTB4-CoA + AMP + PPi -> pmet_RE3446R_REV | endoplasmic reticulum | - | ACSL4 or ACSL3 or ACSL1 | -
Long-Chain-Fatty-Acid- Coenzyme A Ligase (reversible) (No1) | 0.00023148 prot_O60488 [extracellular] + pmet_RE3446R_REV [endoplasmic reticulum] -> ATP [endoplasmic reticulum] + CoA [endoplasmic reticulum] + 10,11-dihydro-12-epi-LTB4 [endoplasmic reticulum] | several | - | ACSL4 | -
Long-Chain-Fatty-Acid- Coenzyme A Ligase (reversible) (No2) | 0.00023148 prot_O95573 [extracellular] + pmet_RE3446R_REV [endoplasmic reticulum] -> ATP [endoplasmic reticulum] + CoA [endoplasmic reticulum] + 10,11-dihydro-12-epi-LTB4 [endoplasmic reticulum] | several | - | ACSL3 | -
Long-Chain-Fatty-Acid- Coenzyme A Ligase (reversible) (No3) | 0.00023148 prot_P33121 [extracellular] + pmet_RE3446R_REV [endoplasmic reticulum] -> ATP [endoplasmic reticulum] + CoA [endoplasmic reticulum] + 10,11-dihydro-12-epi-LTB4 [endoplasmic reticulum] | several | - | ACSL1 | -
Long-Chain-Fatty-Acid- Coenzyme A Ligase (No2) | 0.0095785 prot_O95573 [extracellular] + pmet_RE3446R [endoplasmic reticulum] -> 10,11-dihydro-LTB4-CoA [endoplasmic reticulum] + AMP [endoplasmic reticulum] + PPi [endoplasmic reticulum] | several | - | ACSL3 | -
Long-Chain-Fatty-Acid- Coenzyme A Ligase (No3) | 0.0095785 prot_P33121 [extracellular] + pmet_RE3446R [endoplasmic reticulum] -> 10,11-dihydro-LTB4-CoA [endoplasmic reticulum] + AMP [endoplasmic reticulum] + PPi [endoplasmic reticulum] | several | - | ACSL1 | -
Long-Chain-Fatty-Acid- Coenzyme A Ligase (arm) | 10,11-dihydro-12-epi-LTB4 + ATP + CoA -> pmet_RE3446X | peroxisome | - | ACSL4 or ACSL3 or ACSL1 | -
Long-Chain-Fatty-Acid- Coenzyme A Ligase (No1) | 0.0095785 prot_O60488 [extracellular] + pmet_RE3446X [peroxisome] -> 10,11-dihydro-LTB4-CoA [peroxisome] + AMP [peroxisome] + PPi [peroxisome] | several | - | ACSL4 | -
Long-Chain-Fatty-Acid- Coenzyme A Ligase (reversible) (arm) | 10,11-dihydro-LTB4-CoA + AMP + PPi -> pmet_RE3446X_REV | peroxisome | - | ACSL4 or ACSL3 or ACSL1 | -
Long-Chain-Fatty-Acid- Coenzyme A Ligase (reversible) (No1) | 0.00023148 prot_O60488 [extracellular] + pmet_RE3446X_REV [peroxisome] -> 10,11-dihydro-12-epi-LTB4 [peroxisome] + ATP [peroxisome] + CoA [peroxisome] | several | - | ACSL4 | -
Long-Chain-Fatty-Acid- Coenzyme A Ligase (reversible) (No2) | 0.00023148 prot_O95573 [extracellular] + pmet_RE3446X_REV [peroxisome] -> 10,11-dihydro-12-epi-LTB4 [peroxisome] + ATP [peroxisome] + CoA [peroxisome] | several | - | ACSL3 | -
Long-Chain-Fatty-Acid- Coenzyme A Ligase (reversible) (No3) | 0.00023148 prot_P33121 [extracellular] + pmet_RE3446X_REV [peroxisome] -> 10,11-dihydro-12-epi-LTB4 [peroxisome] + ATP [peroxisome] + CoA [peroxisome] | several | - | ACSL1 | -
Long-Chain-Fatty-Acid- Coenzyme A Ligase (No2) | 0.0095785 prot_O95573 [extracellular] + pmet_RE3446X [peroxisome] -> 10,11-dihydro-LTB4-CoA [peroxisome] + AMP [peroxisome] + PPi [peroxisome] | several | - | ACSL3 | -
Long-Chain-Fatty-Acid- Coenzyme A Ligase (No3) | 0.0095785 prot_P33121 [extracellular] + pmet_RE3446X [peroxisome] -> 10,11-dihydro-LTB4-CoA [peroxisome] + AMP [peroxisome] + PPi [peroxisome] | several | - | ACSL1 | -
Formation of 15-Keto-Prostaglandin F2A (No1) | NAD+ [cytosol] + prostaglandin F2alpha [cytosol] + 5.9102e-06 prot_P15428 [extracellular] -> H+ [cytosol] + NADH [cytosol] + 15-Keto-Prostaglandin F2A [cytosol] | several | - | HPGD | -
Formation of 15-Keto-Prostaglandin F2A (reversible) (No1) | H+ [cytosol] + NADH [cytosol] + 15-Keto-Prostaglandin F2A [cytosol] + 5.5556e-06 prot_P15428 [extracellular] -> NAD+ [cytosol] + prostaglandin F2alpha [cytosol] | several | - | HPGD | -

Genes: DHRS4, CBR1, CBR3, GGT1, GGT7, PTGDS, PTGES3, PTGES2, PTGES, ACSL4, ACSL3, ACSL1, HPGD